S67_minglc_871_04-11-2021 (andreas-wagner-uzh/community-assembly-2022): Phenylalanine metabolism
Organism: an organism or community that the file does not name
11 reactions.
The model file names no subsystems; reactions are grouped by the subsystem or pathway that their identifiers have in BiGG, VMH, KEGG or MetaCyc, so a group may be only a fragment of its pathway.

- Pyruvate + L-Phenylalanine ⇌ L-Alanine + phpyr in the cytosol. L-Phenylalanine(L-histidine):pyruvate aminotransferase, no gene assigned.
- NADH + O2 + H+ + Phenylpropanoate → NAD + cis-3-(3-carboxyethyl)-3,5-cyclohexadiene-1,2-diol in the cytosol. 3-phenylpropanoate,NADH:oxygen oxidoreductase (2,3-hydroxylating), no gene assigned.
- H2O + 23dhacoa → 3hadpcoa in the cytosol. (3S)-3-hydroxyacyl-CoA hydro-lyase, no gene assigned.
- NAD + 3hadpcoa → NADH + H+ + oxadpcoa in the cytosol. (S)-3-hydroxyacyl-CoA:NAD+ oxidoreductase, no gene assigned.
- NADH + O2 + H+ + Melilotate → H2O + NAD + dhpppn in the cytosol. 3-(2-hydroxyphenyl)propanoate,NADH2:oxygen, no gene assigned.
- H2O + 2-Phenylacetamide → NH3 + pac in the cytosol. 2-phenylacetamide amidohydrolase, no gene assigned.
- NAD + CoA + Benzoylformate → NADH + CO2 + H+ + Benzoyl-CoA in the cytosol. Phenylglyoxylate:NAD+ oxidoreductase, no gene assigned.
- 2 H2O + NAD + cinnm → NADH + Acetate + H+ + Benzoate in the cytosol. rxn01039, no gene assigned.
- NADPH + O2 + H+ + Benzoate → H2O + NADP + SALC in the cytosol. benzoate,NADPH:oxygen oxidoreductase (2-hydroxylating), no gene assigned.
- H2O + O2 + L-Phenylalanine → NH3 + H2O2 + phpyr in the cytosol. L-Phenylalanine:oxygen oxidoreductase (deaminating), no gene assigned.
- H2O + hkntd → fum + op4en in the cytosol. 2-hydroxy-6-ketononotrienedioate hydrolase, no gene assigned.